One subsystem of ecModel_batch (SysBioChalmers/EnzymeConstrained_humanModels), a genome-scale metabolic model of Homo sapiens: 49 reactions and 24 genes.

reaction | equation | compartment | EC | gene rule | PMID
(arm) | PI pool + UDP-N-acetylglucosamine => pmet_HMR_8379 | cytosol | - | (PIGQ and PIGH and PIGC and PIGA) or HERC3 or PYURF or PIGP | -
(No1) | pmet_HMR_8379 [cytosol] + 0.00029869 prot_P37287 [extracellular] + 0.00029869 prot_Q14442 [extracellular] + 0.00029869 prot_Q92535 [extracellular] + 0.00029869 prot_Q9BRB3 [extracellular] => H+ [cytosol] + N-acetyl-D-glucosaminylphosphatidylinositol [cytosol] + UDP [cytosol] | several | - | PIGQ and PIGH and PIGC and PIGA | -
(No1) | H2O [cytosol] + N-acetyl-D-glucosaminylphosphatidylinositol [cytosol] + 1.6614e-07 prot_Q9Y2B2 [extracellular] => 6-(alpha-D-glucosaminyl)-1-phosphatidyl-1D-myo-inositol [cytosol] + acetate [cytosol] | several | - | PIGL | -
(No2) | pmet_HMR_8379 [cytosol] + 2.4155e-07 prot_Q15034 [extracellular] => H+ [cytosol] + N-acetyl-D-glucosaminylphosphatidylinositol [cytosol] + UDP [cytosol] | several | - | HERC3 | -
(No3) | pmet_HMR_8379 [cytosol] + 0.00029869 prot_Q96I23 [extracellular] => H+ [cytosol] + N-acetyl-D-glucosaminylphosphatidylinositol [cytosol] + UDP [cytosol] | several | - | PYURF | -
(No4) | pmet_HMR_8379 [cytosol] + 0.00029869 prot_P57054 [extracellular] => H+ [cytosol] + N-acetyl-D-glucosaminylphosphatidylinositol [cytosol] + UDP [cytosol] | several | - | PIGP | -
(arm) | PI pool + UDP-N-acetylglucosamine => pmet_HMR_7185 | endoplasmic reticulum | - | (PIGQ and PIGH and PIGC and PIGA) or HERC3 or PYURF or PIGP | -
(No1) | 0.00029869 prot_P37287 [extracellular] + 0.00029869 prot_Q14442 [extracellular] + 0.00029869 prot_Q92535 [extracellular] + 0.00029869 prot_Q9BRB3 [extracellular] + pmet_HMR_7185 [endoplasmic reticulum] => H+ [endoplasmic reticulum] + N-acetyl-D-glucosaminylphosphatidylinositol [endoplasmic reticulum] + UDP [endoplasmic reticulum] | several | - | PIGQ and PIGH and PIGC and PIGA | -
(No1) | H2O [endoplasmic reticulum] + N-acetyl-D-glucosaminylphosphatidylinositol [endoplasmic reticulum] + 1.6614e-07 prot_Q9Y2B2 [extracellular] => 6-(alpha-D-glucosaminyl)-1-phosphatidyl-1D-myo-inositol [endoplasmic reticulum] + acetate [endoplasmic reticulum] | several | - | PIGL | -
HMR_7187 | 6-(alpha-D-glucosaminyl)-1-phosphatidyl-1D-myo-inositol + palmitoyl-CoA => CoA + glucosaminyl-acylphosphatidylinositol | endoplasmic reticulum | 2.3.-.- | PIGW | -
(No1) | dolichyl-phosphate-D-mannose [endoplasmic reticulum] + glucosaminyl-acylphosphatidylinositol [endoplasmic reticulum] + 5.0875e-08 prot_Q9H3S5 [extracellular] + 5.0875e-08 prot_Q8TBF5 [extracellular] => dolichyl-phosphate [endoplasmic reticulum] + mgacpail heparan sulfate [endoplasmic reticulum] | several | - | PIGM and PIGX | -
(No1) | dolichyl-phosphate-D-mannose [endoplasmic reticulum] + mgacpail heparan sulfate [endoplasmic reticulum] + 5.0875e-08 prot_Q9NUD9 [extracellular] => dolichyl-phosphate [endoplasmic reticulum] + m2gacpail heparan sulfate [endoplasmic reticulum] | several | - | PIGV | -
(No1) | dolichyl-phosphate-D-mannose [endoplasmic reticulum] + m2gacpail heparan sulfate [endoplasmic reticulum] + 5.0875e-08 prot_Q92521 [extracellular] => dolichyl-phosphate [endoplasmic reticulum] + m3gacpail heparan sulfate [endoplasmic reticulum] | several | - | PIGB | -
(arm) | m3gacpail heparan sulfate + PE-LD pool => pmet_HMR_8393 | endoplasmic reticulum | - | PIGF or PIGO or PIGG | -
(No1) | pmet_HMR_8393 [endoplasmic reticulum] + 2.8935e-08 prot_Q07326 [extracellular] => 1,2-diacylglycerol-LD-PE pool [endoplasmic reticulum] + em3gacpail heparan sulfate [endoplasmic reticulum] | several | - | PIGF | -
(arm) | em3gacpail heparan sulfate + PE-LD pool => pmet_HMR_8395 | endoplasmic reticulum | - | PIGF or PIGG | -
(No1) | 2.8935e-08 prot_Q07326 [extracellular] + pmet_HMR_8395 [endoplasmic reticulum] => 1,2-diacylglycerol-LD-PE pool [endoplasmic reticulum] + emem2gacpail heparan sulfate [endoplasmic reticulum] | several | - | PIGF | -
(No1) | emem2gacpail heparan sulfate [endoplasmic reticulum] + PE-LD pool [endoplasmic reticulum] + 2.8935e-08 prot_O95427 [extracellular] => 1,2-diacylglycerol-LD-PE pool [endoplasmic reticulum] + gpi heparan sulfate [endoplasmic reticulum] | several | - | PIGN | -
(No1) | glycophosphatidylinositol-(GPI)-anchored-protein-precursor [endoplasmic reticulum] + gpi heparan sulfate [endoplasmic reticulum] + 7.0146e-10 prot_O43292 [extracellular] + 7.0146e-10 prot_Q92643 [extracellular] + 7.0146e-10 prot_Q969N2 [extracellular] + 7.0146e-10 prot_Q96S52 [extracellular] + 7.0146e-10 prot_Q9H490 [extracellular] => gpi [endoplasmic reticulum] + gpi [endoplasmic reticulum] | several | - | PIGS and PIGU and PIGT and PIGK and GPAA1 | -
(No1) | gpi [endoplasmic reticulum] + H2O [endoplasmic reticulum] + 2.2011e-08 prot_Q75T13 [extracellular] => dgpi [endoplasmic reticulum] + H+ [endoplasmic reticulum] + palmitate [endoplasmic reticulum] | several | - | PGAP1 | -
(No2) | 2.8935e-08 prot_Q5H8A4 [extracellular] + pmet_HMR_8395 [endoplasmic reticulum] => 1,2-diacylglycerol-LD-PE pool [endoplasmic reticulum] + emem2gacpail heparan sulfate [endoplasmic reticulum] | several | - | PIGG | -
(No1) | em3gacpail heparan sulfate [endoplasmic reticulum] + PE-LD pool [endoplasmic reticulum] + 2.8935e-08 prot_O95427 [extracellular] => 1,2-diacylglycerol-LD-PE pool [endoplasmic reticulum] + em2emgacpail heparan sulfate [endoplasmic reticulum] | several | - | PIGN | -
(No1) | dolichyl-phosphate-D-mannose [endoplasmic reticulum] + em2emgacpail heparan sulfate [endoplasmic reticulum] + 5.0875e-08 prot_Q86VD9 [extracellular] => dolichyl-phosphate [endoplasmic reticulum] + mem2emgacpail heparan sulfate [endoplasmic reticulum] | several | - | PIGZ | -
(No1) | glycophosphatidylinositol-(GPI)-anchored-protein-precursor [endoplasmic reticulum] + mem2emgacpail heparan sulfate [endoplasmic reticulum] + 7.0146e-10 prot_O43292 [extracellular] + 7.0146e-10 prot_Q92643 [extracellular] + 7.0146e-10 prot_Q969N2 [extracellular] + 7.0146e-10 prot_Q96S52 [extracellular] + 7.0146e-10 prot_Q9H490 [extracellular] => gpi [endoplasmic reticulum] + mem2emgacpail [endoplasmic reticulum] | several | - | PIGS and PIGU and PIGT and PIGK and GPAA1 | -
(arm) | em2emgacpail heparan sulfate + PE-LD pool => pmet_HMR_8398 | endoplasmic reticulum | - | PIGF or PIGG | -
(No1) | 2.8935e-08 prot_Q07326 [extracellular] + pmet_HMR_8398 [endoplasmic reticulum] => 1,2-diacylglycerol-LD-PE pool [endoplasmic reticulum] + gpi heparan sulfate [endoplasmic reticulum] | several | - | PIGF | -
(No2) | 2.8935e-08 prot_Q5H8A4 [extracellular] + pmet_HMR_8398 [endoplasmic reticulum] => 1,2-diacylglycerol-LD-PE pool [endoplasmic reticulum] + gpi heparan sulfate [endoplasmic reticulum] | several | - | PIGG | -
(No1) | em2emgacpail heparan sulfate [endoplasmic reticulum] + glycophosphatidylinositol-(GPI)-anchored-protein-precursor [endoplasmic reticulum] + 7.0146e-10 prot_O43292 [extracellular] + 7.0146e-10 prot_Q92643 [extracellular] + 7.0146e-10 prot_Q969N2 [extracellular] + 7.0146e-10 prot_Q96S52 [extracellular] + 7.0146e-10 prot_Q9H490 [extracellular] => em2emgacpail [endoplasmic reticulum] + gpi [endoplasmic reticulum] | several | - | PIGS and PIGU and PIGT and PIGK and GPAA1 | -
(No1) | em2emgacpail [endoplasmic reticulum] + H2O [endoplasmic reticulum] + 2.2011e-08 prot_Q75T13 [extracellular] => dem2emgacpail [endoplasmic reticulum] + H+ [endoplasmic reticulum] + palmitate [endoplasmic reticulum] | several | - | PGAP1 | -
(No2) | pmet_HMR_8393 [endoplasmic reticulum] + 2.8935e-08 prot_Q8TEQ8 [extracellular] => 1,2-diacylglycerol-LD-PE pool [endoplasmic reticulum] + em3gacpail heparan sulfate [endoplasmic reticulum] | several | - | PIGO | -
(No3) | pmet_HMR_8393 [endoplasmic reticulum] + 2.8935e-08 prot_Q5H8A4 [extracellular] => 1,2-diacylglycerol-LD-PE pool [endoplasmic reticulum] + em3gacpail heparan sulfate [endoplasmic reticulum] | several | - | PIGG | -
(No1) | m3gacpail heparan sulfate [endoplasmic reticulum] + PE-LD pool [endoplasmic reticulum] + 2.8935e-08 prot_O95427 [extracellular] => 1,2-diacylglycerol-LD-PE pool [endoplasmic reticulum] + m2emgacpail heparan sulfate [endoplasmic reticulum] | several | - | PIGN | -
(No1) | dolichyl-phosphate-D-mannose [endoplasmic reticulum] + m2emgacpail heparan sulfate [endoplasmic reticulum] + 5.0875e-08 prot_Q86VD9 [extracellular] => dolichyl-phosphate [endoplasmic reticulum] + m3emgacpail heparan sulfate [endoplasmic reticulum] | several | - | PIGZ | -
(arm) | m3emgacpail heparan sulfate + PE-LD pool => pmet_HMR_8401 | endoplasmic reticulum | - | PIGF or PIGO or PIGG | -
(No1) | 2.8935e-08 prot_Q07326 [extracellular] + pmet_HMR_8401 [endoplasmic reticulum] => 1,2-diacylglycerol-LD-PE pool [endoplasmic reticulum] + mem2emgacpail heparan sulfate [endoplasmic reticulum] | several | - | PIGF | -
(No2) | 2.8935e-08 prot_Q8TEQ8 [extracellular] + pmet_HMR_8401 [endoplasmic reticulum] => 1,2-diacylglycerol-LD-PE pool [endoplasmic reticulum] + mem2emgacpail heparan sulfate [endoplasmic reticulum] | several | - | PIGO | -
(No3) | 2.8935e-08 prot_Q5H8A4 [extracellular] + pmet_HMR_8401 [endoplasmic reticulum] => 1,2-diacylglycerol-LD-PE pool [endoplasmic reticulum] + mem2emgacpail heparan sulfate [endoplasmic reticulum] | several | - | PIGG | -
(arm) | m2emgacpail heparan sulfate + PE-LD pool => pmet_HMR_8396 | endoplasmic reticulum | - | PIGF or PIGO or PIGG | -
(No1) | 2.8935e-08 prot_Q07326 [extracellular] + pmet_HMR_8396 [endoplasmic reticulum] => 1,2-diacylglycerol-LD-PE pool [endoplasmic reticulum] + em2emgacpail heparan sulfate [endoplasmic reticulum] | several | - | PIGF | -
(No2) | 2.8935e-08 prot_Q8TEQ8 [extracellular] + pmet_HMR_8396 [endoplasmic reticulum] => 1,2-diacylglycerol-LD-PE pool [endoplasmic reticulum] + em2emgacpail heparan sulfate [endoplasmic reticulum] | several | - | PIGO | -
(No3) | 2.8935e-08 prot_Q5H8A4 [extracellular] + pmet_HMR_8396 [endoplasmic reticulum] => 1,2-diacylglycerol-LD-PE pool [endoplasmic reticulum] + em2emgacpail heparan sulfate [endoplasmic reticulum] | several | - | PIGG | -
(No1) | glycophosphatidylinositol-(GPI)-anchored-protein-precursor [endoplasmic reticulum] + m3gacpail heparan sulfate [endoplasmic reticulum] + 7.0146e-10 prot_O43292 [extracellular] + 7.0146e-10 prot_Q92643 [extracellular] + 7.0146e-10 prot_Q969N2 [extracellular] + 7.0146e-10 prot_Q96S52 [extracellular] + 7.0146e-10 prot_Q9H490 [extracellular] => gpi [endoplasmic reticulum] + m3gacpail [endoplasmic reticulum] | several | - | PIGS and PIGU and PIGT and PIGK and GPAA1 | -
(No1) | m2gacpail heparan sulfate [endoplasmic reticulum] + PE-LD pool [endoplasmic reticulum] + 2.8935e-08 prot_O95427 [extracellular] => 1,2-diacylglycerol-LD-PE pool [endoplasmic reticulum] + memgacpail heparan sulfate [endoplasmic reticulum] | several | - | PIGN | -
(No1) | dolichyl-phosphate-D-mannose [endoplasmic reticulum] + memgacpail heparan sulfate [endoplasmic reticulum] + 5.0875e-08 prot_Q92521 [extracellular] => dolichyl-phosphate [endoplasmic reticulum] + m2emgacpail heparan sulfate [endoplasmic reticulum] | several | - | PIGB | -
(No1) | mgacpail heparan sulfate [endoplasmic reticulum] + PE-LD pool [endoplasmic reticulum] + 2.8935e-08 prot_O95427 [extracellular] => 1,2-diacylglycerol-LD-PE pool [endoplasmic reticulum] + emgacpail heparan sulfate [endoplasmic reticulum] | several | - | PIGN | -
(No1) | dolichyl-phosphate-D-mannose [endoplasmic reticulum] + emgacpail heparan sulfate [endoplasmic reticulum] + 5.0875e-08 prot_Q9NUD9 [extracellular] => dolichyl-phosphate [endoplasmic reticulum] + memgacpail heparan sulfate [endoplasmic reticulum] | several | - | PIGV | -
(No2) | 2.4155e-07 prot_Q15034 [extracellular] + pmet_HMR_7185 [endoplasmic reticulum] => H+ [endoplasmic reticulum] + N-acetyl-D-glucosaminylphosphatidylinositol [endoplasmic reticulum] + UDP [endoplasmic reticulum] | several | - | HERC3 | -
(No3) | 0.00029869 prot_Q96I23 [extracellular] + pmet_HMR_7185 [endoplasmic reticulum] => H+ [endoplasmic reticulum] + N-acetyl-D-glucosaminylphosphatidylinositol [endoplasmic reticulum] + UDP [endoplasmic reticulum] | several | - | PYURF | -
(No4) | 0.00029869 prot_P57054 [extracellular] + pmet_HMR_7185 [endoplasmic reticulum] => H+ [endoplasmic reticulum] + N-acetyl-D-glucosaminylphosphatidylinositol [endoplasmic reticulum] + UDP [endoplasmic reticulum] | several | - | PIGP | -

Genes: PIGW, PIGQ, PIGH, PIGC, PIGA, HERC3, PYURF, PIGP, PIGL, PIGM, PIGX, PIGV, PIGB, PIGZ, PIGN, PIGF, PIGO, PIGG, PIGS, PIGU, PIGT, PIGK, GPAA1, PGAP1

Subsystem: Glycosylphosphatidylinositol (GPI)-anchor biosynthesis